Bacteria_sp_5 (MetabioinfomicsLab/Sanguineti_2025_code): seed.pwy614
Organism: an organism or community that the file does not name
4 reactions and 3 genes.

1. N-(5-Phospho-D-ribosyl)anthranilate:pyrophosphate phosphoribosyl-transferase (rxn00791_c0), EC 2.4.2.18
   Anthranilate + PRPP => PPi + H+ + N-5-phosphoribosyl-anthranilate  (cytosol)
   Genes: mca_mca_bin_89263_contig_166316_11_958

2. (1S,2R)-1-C-(indol-3-yl)glycerol 3-phosphate D-glyceraldehyde-3-phosphate-lyase (rxn01682_c0), EC 4.2.1.20
   Indoleglycerol phosphate <=> indol + Glyceraldehyde3-phosphate  (cytosol)
   Genes: mca_mca_bin_89263_contig_178666_1022_309 and mca_mca_bin_89263_contig_178666_2251_1076

3. L-serine hydro-lyase (adding indole; L-tryptophan-forming) (rxn00474_c0), EC 4.2.1.20
   L-Serine + indol => H2O + L-Tryptophan  (cytosol)
   Genes: mca_mca_bin_89263_contig_178666_1022_309 and mca_mca_bin_89263_contig_178666_2251_1076

4. L-serine hydro-lyase [adding 1-C-(indol-3-yl)glycerol 3-phosphate; L-tryptophan and glyceraldehyde-3-phosphate-forming] (rxn01964_c0), EC 4.2.1.20
   L-Serine + Indoleglycerol phosphate => H2O + L-Tryptophan + Glyceraldehyde3-phosphate  (cytosol)
   Genes: mca_mca_bin_89263_contig_178666_1022_309 and mca_mca_bin_89263_contig_178666_2251_1076